One subsystem of 257309.4 (emmamglass/PATHGENN), a genome-scale metabolic model of Corynebacterium diphtheriae NCTC 13129: 34 reactions and 11 genes.
The model file names no subsystems; reactions are grouped by the subsystem or pathway that their identifiers have in BiGG, VMH, KEGG or MetaCyc, so a group may be only a fragment of its pathway.
The model names genes by KEGG entries, such as dwd:DSCW_59070. These are probably homologs, not this organism's own genes.

- R-3-hydroxypalmitoyl-acyl-carrierprotein- + NADP + 2 H+ <-> 3-oxohexadecanoyl-acp + NADPH in the cytosol. (3R)-3-Hydroxypalmitoyl-[acyl-carrier-protein]:NADP+ oxidoreductase (EC 1.1.1.100, 2.3.1.85, 2.3.1.86), encoded by dwd:DSCW_59070 or cdi:DIP1846 or ffa:FFWV33_19080 or ppy:PPE_04580.
- Myristoyl-ACP + Malonyl-acyl-carrierprotein- <-> CO2 + 3-oxohexadecanoyl-acp + ACP in the cytosol. 3-oxoacyl-[acyl-carrier-protein] synthase (EC 2.3.1.179, 2.3.1.180, 2.3.1.41), encoded by fjo:Fjoh_4313 or cdi:DIP1846.
- Butyryl-ACP + Malonyl-acyl-carrierprotein- <-> CO2 + 3-Oxohexanoyl-[acp] + ACP in the cytosol. 3-oxo-hexanoyl-[acyl-carrier protein] synthase (EC 2.3.1.179, 2.3.1.180, 2.3.1.41), encoded by fjo:Fjoh_4313 or cdi:DIP1846.
- D-3-Hydroxyhexanoyl-[acp] + NADP <-> 3-Oxohexanoyl-[acp] + NADPH in the cytosol. 3-Hydroxyhexanoyl-[Acyl-Carrier Protein] Reductase (EC 1.1.1.100, 2.3.1.85, 2.3.1.86), encoded by dwd:DSCW_59070 or cdi:DIP1846 or ffa:FFWV33_19080 or ppy:PPE_04580.
- Octanoyl-ACP + Malonyl-acyl-carrierprotein- <-> CO2 + 3-oxodecanoyl-acp + ACP in the cytosol. 3-oxo-decanoyl-[acyl-carrier protein] synthase (EC 2.3.1.179, 2.3.1.180, 2.3.1.41), encoded by fjo:Fjoh_4313 or cdi:DIP1846.
- (R)-3-Hydroxydecanoyl-[acyl-carrier protein] + NADP <-> 3-oxodecanoyl-acp + NADPH + H+ in the cytosol. (3R)-3-Hydroxydecanoyl-[acyl-carrier-protein]:NADP+ oxidoreductase (EC 1.1.1.100, 2.3.1.85, 2.3.1.86), encoded by dwd:DSCW_59070 or cdi:DIP1846 or ffa:FFWV33_19080 or ppy:PPE_04580.
- Dodecanoyl-ACP + Malonyl-acyl-carrierprotein- <-> CO2 + 3-oxotetradecanoyl-acp + ACP in the cytosol. Beta-Ketoacyl-Acp Synthetase (EC 2.3.1.179, 2.3.1.180, 2.3.1.41), encoded by fjo:Fjoh_4313 or cdi:DIP1846.
- HMA + NADP <-> 3-oxotetradecanoyl-acp + NADPH in the cytosol. 3-Oxo-Meristoyl-[Acyl-Carrier Protein] Reductase (EC 1.1.1.100, 2.3.1.85, 2.3.1.86), encoded by dwd:DSCW_59070 or cdi:DIP1846 or ffa:FFWV33_19080 or ppy:PPE_04580.
- Hexanoyl-ACP + H+ + Malonyl-acyl-carrierprotein- <-> CO2 + 3-oxooctanoyl-acp + ACP in the cytosol. 3-oxo-octanoyl-[acyl-carrier protein] synthase (EC 2.3.1.179, 2.3.1.180, 2.3.1.41), encoded by fjo:Fjoh_4313 or cdi:DIP1846.
- (R)-3-Hydroxyoctanoyl-[acyl-carrier protein] + NADP <-> 3-oxooctanoyl-acp + NADPH + H+ in the cytosol. (3R)-3-Hydroxyoctanoyl-[acyl-carrier-protein]:NADP+ oxidoreductase (EC 1.1.1.100, 2.3.1.85, 2.3.1.86), encoded by dwd:DSCW_59070 or cdi:DIP1846 or ffa:FFWV33_19080 or ppy:PPE_04580.
- Acetyl-ACP + Malonyl-acyl-carrierprotein- <-> CO2 + Acetoacetyl-ACP + ACP in the cytosol. Acetoacetyl-[Acyl-Carrier Protein] Synthase (EC 2.3.1.179, 2.3.1.180, 2.3.1.41), encoded by fjo:Fjoh_4313 or cdi:DIP1846.
- (R)-3-Hydroxybutanoyl-[acyl-carrier protein] + NADP <-> Acetoacetyl-ACP + NADPH in the cytosol. (3R)-3-Hydroxybutanoyl-[acyl-carrier protein]:NADP+ oxidoreductase (EC 1.1.1.100, 2.3.1.85, 2.3.1.86), encoded by dwd:DSCW_59070 or cdi:DIP1846 or ffa:FFWV33_19080 or ppy:PPE_04580.
- Decanoyl-ACP + Malonyl-acyl-carrierprotein- <-> CO2 + 3-oxododecanoyl-acp + ACP in the cytosol. 3-oxo-dodecanoyl-[acyl-carrier protein] synthase (EC 2.3.1.179, 2.3.1.180, 2.3.1.41), encoded by fjo:Fjoh_4313 or cdi:DIP1846.
- D-3-Hydroxydodecanoyl-[acp] + NADP <-> 3-oxododecanoyl-acp + NADPH in the cytosol. 3-Oxo-Dodecanoyl-[Acyl-Carrier Protein] Reductase (EC 1.1.1.100, 2.3.1.85, 2.3.1.86), encoded by dwd:DSCW_59070 or cdi:DIP1846 or ffa:FFWV33_19080 or ppy:PPE_04580.
- hexadecanoyl-acp + H+ + Malonyl-acyl-carrierprotein- <-> 3-Oxostearoyl-[acp] + CO2 + ACP in the cytosol. 3-Oxoacyl-[Acyl-Carrier-Protein] Synthase Homolog (EC 2.3.1.-, 2.3.1.179, 2.3.1.41), encoded by fjo:Fjoh_4313 or cdi:DIP1846.
- H+ + Malonyl-CoA + ACP <-> CoA + Malonyl-acyl-carrierprotein- in the cytosol. FabD (EC 2.3.1.39, 2.3.1.85, 2.3.1.86), encoded by cdi:DIP1846.
- Acetyl-CoA + ACP <-> CoA + Acetyl-ACP in the cytosol. 3-oxoacyl-[acyl-carrier-protein] synthase III, beta-ketoacyl-ACP synthase III / 3-ketoacyl-acyl carrier protein synthase III (KAS III) (EC 2.3.1.179, 2.3.1.180, 2.3.1.38), encoded by cdi:DIP1846.
- ATP + Acetyl-CoA + H2CO3 -> ADP + Phosphate + H+ + Malonyl-CoA in the cytosol. ACCOACr (EC 6.4.1.2), encoded by lfr:LC40_0226 or cdi:DIP0649.
- NAD + Dodecanoyl-ACP <-> (2E)-Dodecenoyl-[acp] + NADH + 2 H+ in the cytosol. Trans Dodec-2-Enoyl-[Acp] Reductase (EC 1.3.1.9, 2.3.1.86), encoded by cdi:DIP1846.
- D-3-Hydroxydodecanoyl-[acp] <-> H2O + (2E)-Dodecenoyl-[acp] in the cytosol. Fatty-Acid Synthase (EC 2.3.1.85, 2.3.1.86, 4.2.1.58), encoded by cdi:DIP1846.
- NAD + Decanoyl-ACP <-> (2E)-Decenoyl-[acp] + NADH + 2 H+ in the cytosol. 2enoyl-acp reductase (c10:0) (EC 1.3.1.9, 2.3.1.86), encoded by cdi:DIP1846.
- (R)-3-Hydroxydecanoyl-[acyl-carrier protein] <-> H2O + H+ + (2E)-Decenoyl-[acp] in the cytosol. Fatty-Acid Synthase (EC 2.3.1.85, 2.3.1.86, 4.2.1.58), encoded by cdi:DIP1846.
- (R)-3-Hydroxyoctanoyl-[acyl-carrier protein] <-> (2E)-Octenoyl-[acp] + H2O in the cytosol. Fatty-Acid Synthase (EC 2.3.1.85, 2.3.1.86, 4.2.1.58), encoded by cdi:DIP1846.
- NAD + Octanoyl-ACP <-> NADH + H+ + (2E)-Octenoyl-[acp] in the cytosol. Trans Oct-2-Enoyl-[Acp] Reductase (EC 1.3.1.9, 2.3.1.86), encoded by cdi:DIP1846.
- HMA <-> (2E)-Tetradecenoyl-[acp] + H2O in the cytosol. Fatty-Acid Synthase (EC 2.3.1.85, 2.3.1.86, 4.2.1.59), encoded by cdi:DIP1846.
- NAD + Myristoyl-ACP <-> NADH + 2 H+ + (2E)-Tetradecenoyl-[acp] in the cytosol. C-acyltransferase(decarboxylating, oxoacyl- and enoyl-reducing) (EC 1.3.1.9, 2.3.1.86), encoded by cdi:DIP1846.
- NAD + hexadecanoyl-acp <-> (2E)-Hexadecenoyl-[acp] + NADH + H+ in the cytosol. 2enoyl-acp reductase (c16:0) (EC 1.3.1.9, 2.3.1.86), encoded by cdi:DIP1846.
- 2 H+ + R-3-hydroxypalmitoyl-acyl-carrierprotein- <-> H2O + (2E)-Hexadecenoyl-[acp] in the cytosol. Fatty-Acid Synthase (EC 2.3.1.85, 2.3.1.86, 4.2.1.61), encoded by cdi:DIP1846.
- NAD + Hexanoyl-ACP <-> (2E)-Hexenoyl-[acp] + NADH + H+ in the cytosol. Trans Hex-2-Enoyl-[Acp]-Reductase (EC 1.3.1.9, 2.3.1.86), encoded by cdi:DIP1846.
- D-3-Hydroxyhexanoyl-[acp] <-> H2O + (2E)-Hexenoyl-[acp] in the cytosol. Fatty-Acid Synthase (EC 2.3.1.85, 2.3.1.86, 4.2.1.58), encoded by cdi:DIP1846.
- NAD + Butyryl-ACP <-> But-2-enoyl-[acyl-carrier protein] + NADH + 2 H+ in the cytosol. 2enoyl-acp reductase (c4:0) (EC 1.3.1.9, 2.3.1.86), encoded by cdi:DIP1846.
- (R)-3-Hydroxybutanoyl-[acyl-carrier protein] <-> H2O + But-2-enoyl-[acyl-carrier protein] in the cytosol. Crotonoyl-[Acyl-Carrier-Protein] Hydratase (EC 4.2.1.58), encoded by cdi:DIP1846.
- H2O + hexadecanoyl-acp -> Palmitate + ACP in the cytosol. Oleoyl-[acyl-carrier-protein] hydrolase (EC 2.3.1.85, 3.1.2.14), no gene assigned.
- Palmitate + ATP + CoA -> PPi + AMP + H+ + Palmitoyl-CoA in the cytosol. Acyl-Coenzyme A Ligase (EC 6.2.1.3), encoded by cdi:DIP1725 or cdi:DIP0386 or cdi:DIP0387 or ccz:CCALI_01952.

Subsystem: Fatty acid biosynthesis